Glutathione metabolism in Bifidobacterium dentium JCVIHMP022
Subsystem of AGORA2 Bifidobacterium dentium JCVIHMP022, a genome-scale metabolic model of Bifidobacterium dentium JCVIHMP022, version 2.01. It holds 5 reactions and 3 genes.

1. Alanyl Aminopeptidase (Cys-Gly) (AMPTASECG), EC 3.4.11.1, 3.4.11.2, 3.4.11.23, 3.4.13.-, 3.4.13.18
   L-cysteinylglycine + H2O => L-cysteine + Glycine  (cytosol)
   Genes: HMPREF9003_RS09285 or HMPREF9003_RS07025

2. Gamma-Glutamylcysteine Synthetase (GLUCYS), EC 6.3.2.2
   ATP + L-cysteine + L-glutamate => ADP + gamma-L-Glutamyl-L-cysteine + H+ + phosphate  (cytosol)

3. Glutathione Synthetase (GTHS), EC 6.3.2.3
   ATP + gamma-L-Glutamyl-L-cysteine + Glycine => ADP + Reduced glutathione + H+ + phosphate  (cytosol)

4. Gamma-glutamyltransferase (GGTA), EC 2.3.2.2
   L-cysteinylglycine + L-glutamate => Reduced glutathione + H2O  (cytosol)

5. trypanothione:hydroperoxide oxidoreductase (TPTHOR)
   N1,N8-Bis(glutathionyl)spermidine + Hydroperoxide <=> H2O + ROH + Trypanothione disulfide  (cytosol)
   Genes: WP_003837226.1

Genes: HMPREF9003_RS09285, HMPREF9003_RS07025, WP_003837226.1